# Cardiolipin Biosynthesis CL(18:1(11Z)/22:6(4Z,7Z,10Z,13Z,16Z,19Z)/18:2(9Z,12Z)/22:6(4Z,7Z,10Z,13Z,16Z,19Z)) (SMP0079064, PW080080)

Organism: Bos taurus
Category: Metabolic

## Summary
Cardiolipin (CL) is an important component of the inner mitochondrial membrane where it constitutes about 20% of the total lipid composition. It is essential for the optimal function of numerous enzymes that are involved in mitochondrial energy metabolism. (Wikipedia) Cardiolipin biosynthesis occurs mainly in the mitochondria, but there also exists an alternative synthesis route for CDP-diacylglycerol that takes place in the endoplasmic reticulum. This second route may supplement this pathway. All membrane-localized enzymes are coloured dark green in the image. First, dihydroxyacetone phosphate (or glycerone phosphate) from glycolysis is used by the cytosolic enzyme glycerol-3-phosphate dehydrogenase [NAD(+)] to synthesize sn-glycerol 3-phosphate. Second, the mitochondrial outer membrane enzyme glycerol-3-phosphate acyltransferase esterifies an acyl-group to the sn-1 position of sn-glycerol 3-phosphate to form 1-acyl-sn-glycerol 3-phosphate (lysophosphatidic acid or LPA). Third, the enzyme 1-acyl-sn-glycerol-3-phosphate acyltransferase converts LPA into phosphatidic acid (PA or 1,2-diacyl-sn-glycerol 3-phosphate) by esterifying an acyl-group to the sn-2 position of the glycerol backbone. PA is then transferred to the inner mitochondrial membrane to continue cardiolipin synthesis. Fourth, magnesium-dependent phosphatidate cytidylyltransferase catalyzes the conversion of PA into CDP-diacylglycerol. Fifth, CDP-diacylglycerol--glycerol-3-phosphate 3-phosphatidyltransferase synthesizes phosphatidylglycerophosphate (PGP). Sixth, phosphatidylglycerophosphatase and protein-tyrosine phosphatase dephosphorylates PGP to form phosphatidylglycerol (PG). Last, cardiolipin synthase catalyzes the synthesis of cardiolipin by transferring a phosphatidyl group from a second CDP-diacylglycerol to PG. It requires a divalent metal cation cofactor.

## Proteins
Glycerol-3-phosphate dehydrogenase [NAD(+)], cytoplasmic (GPD1, Q5EA88); Phosphatidate cytidylyltransferase 2 (CDS2, A0JNC1); Dihydroxyacetone phosphate acyltransferase (GNPAT, A4IF87); CDP-diacylglycerol--glycerol-3-phosphate 3-phosphatidyltransferase, mitochondrial (PGS1, Q2KJ28); CRLS1 protein (CRLS1, A5PJS7); Protein tyrosine phosphatase, mitochondrial 1 (PTPMT1, Q2NKZ7); 1-acyl-sn-glycerol-3-phosphate acyltransferase delta (AGPAT4, Q5E9R2)

## Metabolites
CDP-DG(18:1(11Z)/22:6(4Z,7Z,10Z,13Z,16Z,19Z)); CDP-DG(18:2(9Z,12Z)/22:6(4Z,7Z,10Z,13Z,16Z,19Z)); CL(18:1(11Z)/22:6(4Z,7Z,10Z,13Z,16Z,19Z)/18:2(9Z,12Z)/22:6(4Z,7Z,10Z,13Z,16Z,19Z)); Coenzyme A; Cytidine monophosphate; Cytidine triphosphate; Dihydroxyacetone phosphate; Docosahexaenoyl-CoA; Glycerol 3-phosphate; Hydrogen Ion; LPA(18:1(11Z)/0:0); NAD; NADH; PA(18:1(11Z)/22:6(4Z,7Z,10Z,13Z,16Z,19Z)); PG(18:1(11Z)/22:6(4Z,7Z,10Z,13Z,16Z,19Z)); PGP(18:1(11Z)/22:6(4Z,7Z,10Z,13Z,16Z,19Z)); Phosphate; Pyrophosphate; Water; cis-Vaccenoyl-CoA

## Reactions
1. NADH + Dihydroxyacetone phosphate + Hydrogen Ion => NAD + Glycerol 3-phosphate; enzyme: Glycerol-3-phosphate dehydrogenase [NAD(+)], cytoplasmic (GPD1)
2. Glycerol 3-phosphate + cis-Vaccenoyl-CoA => Coenzyme A + LPA(18:1(11Z)/0:0); enzyme: Dihydroxyacetone phosphate acyltransferase (GNPAT)
3. Docosahexaenoyl-CoA + LPA(18:1(11Z)/0:0) => Coenzyme A + PA(18:1(11Z)/22:6(4Z,7Z,10Z,13Z,16Z,19Z)); enzyme: 1-acyl-sn-glycerol-3-phosphate acyltransferase delta (AGPAT4)
4. Transport: PA(18:1(11Z)/22:6(4Z,7Z,10Z,13Z,16Z,19Z)) [Mitochondrial Outer Membrane] => PA(18:1(11Z)/22:6(4Z,7Z,10Z,13Z,16Z,19Z)) [Mitochondrial Inner Membrane]
5. Cytidine triphosphate + PA(18:1(11Z)/22:6(4Z,7Z,10Z,13Z,16Z,19Z)) => CDP-DG(18:1(11Z)/22:6(4Z,7Z,10Z,13Z,16Z,19Z)) + Pyrophosphate; enzyme: Phosphatidate cytidylyltransferase 2 (CDS2); EC 2.7.7.41
6. CDP-DG(18:1(11Z)/22:6(4Z,7Z,10Z,13Z,16Z,19Z)) + Glycerol 3-phosphate => Cytidine monophosphate + PGP(18:1(11Z)/22:6(4Z,7Z,10Z,13Z,16Z,19Z)); enzyme: CDP-diacylglycerol--glycerol-3-phosphate 3-phosphatidyltransferase, mitochondrial (PGS1); EC 2.7.8.5
7. Water + PGP(18:1(11Z)/22:6(4Z,7Z,10Z,13Z,16Z,19Z)) => Phosphate + PG(18:1(11Z)/22:6(4Z,7Z,10Z,13Z,16Z,19Z)); enzyme: Protein tyrosine phosphatase, mitochondrial 1 (PTPMT1)
8. CDP-DG(18:2(9Z,12Z)/22:6(4Z,7Z,10Z,13Z,16Z,19Z)) + PG(18:1(11Z)/22:6(4Z,7Z,10Z,13Z,16Z,19Z)) => Cytidine monophosphate + CL(18:1(11Z)/22:6(4Z,7Z,10Z,13Z,16Z,19Z)/18:2(9Z,12Z)/22:6(4Z,7Z,10Z,13Z,16Z,19Z)); enzyme: CRLS1 protein (CRLS1)

## Linked pathways
Glycolysis via Dihydroxyacetone phosphate